One subsystem of Alcanivorax-pacificus (paromita98/RECONSTRUCTION-OF-GENOME-SCALE-METABOLIC-MODEL), a genome-scale metabolic model of Isoalcanivorax pacificus: 6 reactions and 4 genes.

- NADP + Lactaldehyde <=> H+ + NADPH + 2-Oxopropanal in the cytosol. lactaldehyde:NADP+ oxidoreductase (EC 1.1.1.283), no gene assigned.
- H2O + NAD + 2-Oxopropanal => 2 H+ + Pyruvate + NADH in the cytosol. Pyruvaldehyde:NAD+ oxidoreductase (EC 1.2.1.22), encoded by NZ_CP004387_1_1556292_1557737 or NZ_CP004387_1_1605592_1607118 or NZ_CP004387_1_773321_771885.
- H+ + NADPH + 2-Oxopropanal => NADP + L-Lactaldehyde in the cytosol. (S)-Lactaldehyde:NADP+ oxidoreductase (EC 1.1.1.283), no gene assigned.
- H2O + NAD + L-Lactaldehyde => 2 H+ + NADH + L-Lactate in the cytosol. (S)-lactaldehyde:NAD+ oxidoreductase (EC 1.2.1.21), encoded by NZ_CP004387_1_1556292_1557737 or NZ_CP004387_1_1605592_1607118 or NZ_CP004387_1_773321_771885.
- 2 Cytochrome c3+ + L-Lactate => 2 H+ + Pyruvate + 2 Cytochrome c2+ in the cytosol. (S)-Lactate:ferricytochrome-c 2-oxidoreductase (EC 1.1.2.3), encoded by NZ_CP004387_1_1310590_1311501.
- NADP + D-Lactaldehyde <=> H+ + NADPH + 2-Oxopropanal in the cytosol. lactaldehyde:NADP+ oxidoreductase (EC 1.1.1.283), no gene assigned.

Genes: NZ_CP004387_1_1310590_1311501, NZ_CP004387_1_1556292_1557737, NZ_CP004387_1_1605592_1607118, NZ_CP004387_1_773321_771885

Subsystem: methylglyoxal degradation V